# Polyketide sugar unit biosynthesis - Methanococcus maripaludis C5
KEGG pathway mmq00523
Organism: Methanococcus maripaludis C5 (Prokaryotes > Archaea > Methanobacteriota > Methanococcus)
Derived from the reference map by orthology, which does not show that the pathway is active here.
Class: Metabolism > Metabolism of terpenoids and polyketides

dTDP-L-Rha biosynthesis, Glc-1P => dTDP-L-Rha (module M00793, complete in this genome):
1. D-Glucose 1-phosphate => dTDP-glucose. dTTP + D-Glucose 1-phosphate <=> Diphosphate + dTDP-glucose (R02328, EC 2.7.7.24). Catalysed by glucose-1-phosphate thymidylyltransferase: MmarC5_1315; UDP-N-acetylglucosamine diphosphorylase / glucose-1-phosphate thymidylyltransferase / UDP-N-acetylgalactosamine diphosphorylase / glucosamine-1-phosphate N-acetyltransferase / galactosamine-1-phosphate N-acetyltransferase: MmarC5_0513.
2. dTDP-glucose => dTDP-4-oxo-6-deoxy-D-glucose. dTDP-glucose <=> dTDP-4-oxo-6-deoxy-D-glucose + H2O (R06513, EC 4.2.1.46). Catalysed by dTDP-glucose 4,6-dehydratase: MmarC5_1314.
3. dTDP-4-oxo-6-deoxy-D-glucose <=> dTDP-4-dehydro-beta-L-rhamnose (R06514, EC 5.1.3.13). Catalysed by dTDP-4-dehydrorhamnose 3,5-epimerase: MmarC5_1316.
4. dTDP-4-dehydro-beta-L-rhamnose => dTDP-L-rhamnose. dTDP-L-rhamnose + NADP+ <=> dTDP-4-dehydro-beta-L-rhamnose + NADPH + H+ (R02777, EC 1.1.1.133). Catalysed by dTDP-4-dehydrorhamnose reductase: MmarC5_1313.

Modules complete in this genome:
  dTDP-L-Rha biosynthesis, Glc-1P => dTDP-L-Rha (M00793)
